One subsystem of AGORA2 Porphyromonadaceae nov ERR2221378, a genome-scale metabolic model of Porphyromonadaceae nov ERR2221378, version 2.01: 4 reactions and 2 genes.
Reactions are grouped by the subsystem they have in other AGORA2 strains.

- 4-Aminobutanal + Water + Nicotinamide adenine dinucleotide → 4-Aminobutanoate + 2 proton + Nicotinamide adenine dinucleotide - reduced in the cytoplasm. Aminobutyraldehyde Dehydrogenase (EC 1.2.1.-, 1.2.1.19, 1.2.1.3), encoded by ERR2221378.contigs.RAST.CDS.1295.
- 4-Aminobutanal + Water + Nicotinamide adenine dinucleotide phosphate ⇌ 4-Aminobutanoate + 2 proton + Nicotinamide adenine dinucleotide phosphate - reduced in the cytoplasm. 4-Aminobutyraldehyde:nad[c]+ oxidoreductase (EC 1.2.1.3), encoded by ERR2221378.contigs.RAST.CDS.1295.
- L-aspartate + proton → beta-alanine + Carbon dioxide in the cytoplasm. Aspartate 1-Decarboxylase (EC 4.1.1.11, 4.1.1.15), encoded by ERR2221378.contigs.RAST.CDS.2838.
- beta-Aminopropion aldehyde + Water + Nicotinamide adenine dinucleotide → beta-alanine + 2 proton + Nicotinamide adenine dinucleotide - reduced in the cytoplasm. Beta-Aminopropion Aldehyde:NAD+ Oxidoreductase, encoded by ERR2221378.contigs.RAST.CDS.1295.

Genes: ERR2221378.contigs.RAST.CDS.1295, ERR2221378.contigs.RAST.CDS.2838

Subsystem: Beta-alanine metabolism